One subsystem of Automatically generated from KEGG database (eljungqvist/eciGEL), a genome-scale metabolic model of an organism or community that the file does not name: 21 reactions and 13 genes.

1. 2-hydroxymuconate semialdehyde:NAD+ 6-oxidoreductase, EC 1.2.1.85
   H2O + NAD+ + 2-Hydroxymuconate semialdehyde + 0.171781 prot_AKU26059.1 -> NADH + 2 H+ + 2-Hydroxymuconate  (cytosol)
   Genes: IB49_05715
   Note: Included by getKEGGModelForOrganism (using HMMs)

2. 4-carboxymethylbut-3-en-4-olide enol-lactonohydrolase, EC 3.1.1.24
   H2O + 2-Oxo-2,3-dihydrofuran-5-acetate + 0.0882637 prot_AKU26146.1 -> H+ + 3-Oxoadipate  (cytosol)
   Genes: IB49_06255
   Note: Included by getKEGGModelForOrganism (using HMMs)

3. Succinyl-CoA:3-oxoadipate CoA-transferase, EC 2.8.3.6
   Succinyl-CoA + 3-Oxoadipate + 0.0371545 prot_AKU25445.1 -> Succinate + 3-Oxoadipyl-CoA  (cytosol)
   Genes: IB49_01875
   Note: Included by getKEGGModelForOrganism (using HMMs)

4. Succinyl-CoA:3-oxoadipate CoA-transferase (reversible), EC 2.8.3.6
   Succinate + 3-Oxoadipyl-CoA + 0.362536 prot_AKU25445.1 -> Succinyl-CoA + 3-Oxoadipate  (cytosol)
   Genes: IB49_01875
   Note: Included by getKEGGModelForOrganism (using HMMs)

5. 2-Carboxy-2,5-dihydro-5-oxofuran-2-acetate lyase (decyclizing), EC 5.5.1.2
   2-Carboxy-2,5-dihydro-5-oxofuran-2-acetate + 0.210924 prot_AKU26982.1 -> H+ + 3-Carboxy-cis,cis-muconate  (cytosol)
   Genes: IB49_11710
   Note: Included by getKEGGModelForOrganism (using HMMs)

6. rxn03864, EC 1.1.1.-
   NAD+ + 2-Hydroxycyclohexane-1-carboxyl-CoA + 0.0884389 prot_AKU27672.1 -> NADH + H+ + 2-Ketocyclohexane-1-carboxyl-CoA  (cytosol)
   Genes: IB49_16180
   Note: Included by getKEGGModelForOrganism (using HMMs)

7. rxn03871, EC 3.1.2.-
   H2O + 2-Ketocyclohexane-1-carboxyl-CoA + 0.0232045 prot_AKU26145.1 -> H+ + 6-Carboxyhexanoyl-CoA  (cytosol)
   Genes: IB49_06250
   Note: Included by getKEGGModelForOrganism (using HMMs)

8. (reversible), EC 3.1.2.-
   H+ + 6-Carboxyhexanoyl-CoA + 0.0403839 prot_AKU26145.1 -> H2O + 2-Ketocyclohexane-1-carboxyl-CoA  (cytosol)
   Genes: IB49_06250
   Note: Included by getKEGGModelForOrganism (using HMMs)

9. rxn03879, EC 4.2.1.-
   2-Hydroxycyclohexane-1-carboxyl-CoA + 1.1306 prot_AKU27988.1 -> H2O + Cyclohex-1-ene-1-carboxyl-CoA  (cytosol)
   Genes: IB49_18375
   Note: Included by getKEGGModelForOrganism (using HMMs)

10. cyclohex-1-ene-1-carbonyl-CoA:electron transfer flavoprotein oxidoreductase, EC 1.3.8.10
   Electron-transferring flavoprotein + Cyclohex-1-ene-1-carboxyl-CoA + 1.84801 prot_AKU26651.1 -> Reduced electron-transferring flavoprotein + Cyclohexa-1,5-diene-1-carbonyl-CoA  (cytosol)
   Genes: IB49_09520
   Note: Included by getKEGGModelForOrganism (using HMMs)

11. cyclohex-1-ene-1-carbonyl-CoA:electron transfer flavoprotein oxidoreductase (reversible), EC 1.3.8.10
   Reduced electron-transferring flavoprotein + Cyclohexa-1,5-diene-1-carbonyl-CoA + 2.15763 prot_AKU26651.1 -> Electron-transferring flavoprotein + Cyclohex-1-ene-1-carboxyl-CoA  (cytosol)
   Genes: IB49_09520
   Note: Included by getKEGGModelForOrganism (using HMMs)

12. cyclohexane-1-carbonyl-CoA:electron transfer flavoprotein oxidoreductase, EC 1.3.8.11
   Electron-transferring flavoprotein + Cyclohexane-1-carboxyl-CoA + 0.913937 prot_AKU26651.1 -> Reduced electron-transferring flavoprotein + Cyclohex-1-ene-1-carboxyl-CoA  (cytosol)
   Genes: IB49_09520
   Note: Included by getKEGGModelForOrganism (using HMMs)

13. cyclohexane-1-carbonyl-CoA:electron transfer flavoprotein oxidoreductase (reversible), EC 1.3.8.11
   Reduced electron-transferring flavoprotein + Cyclohex-1-ene-1-carboxyl-CoA + 1.94716 prot_AKU26651.1 -> Electron-transferring flavoprotein + Cyclohexane-1-carboxyl-CoA  (cytosol)
   Genes: IB49_09520
   Note: Included by getKEGGModelForOrganism (using HMMs)

14. (reversible), EC 6.2.1.-
   Diphosphate + AMP + Cyclohexane-1-carboxyl-CoA + 0.986278 prot_AKU27985.1 -> ATP + CoA + Cyclohexane-1-carboxylate  (cytosol)
   Genes: IB49_18355
   Note: Included by getKEGGModelForOrganism (using HMMs)

15. rxn03896, EC 6.2.1.-
   ATP + CoA + Cyclohexane-1-carboxylate + 2.77114 prot_AKU27985.1 -> Diphosphate + AMP + Cyclohexane-1-carboxyl-CoA  (cytosol)
   Genes: IB49_18355
   Note: Included by getKEGGModelForOrganism (using HMMs)

16. 3-hydroxypimeloyl-CoA:NAD+ oxidoreductase, EC 1.1.1.35, 1.1.1.259
   NAD+ + 3-Hydroxypimeloyl-CoA + 0.0317721 prot_AKU26653.1 -> NADH + H+ + 3-Oxopimeloyl-CoA  (cytosol)
   Genes: IB49_09530
   Note: Included by getKEGGModelForOrganism (using HMMs)

17. 3-hydroxypimeloyl-CoA:NAD+ oxidoreductase (reversible), EC 1.1.1.35, 1.1.1.259
   NADH + H+ + 3-Oxopimeloyl-CoA + 0.0245542 prot_AKU26653.1 -> NAD+ + 3-Hydroxypimeloyl-CoA  (cytosol)
   Genes: IB49_09530
   Note: Included by getKEGGModelForOrganism (using HMMs)

18. dicarboxylate 3oxoacyl-coa thiolase (c7:0), EC 2.3.1.16
   CoA + 3-Oxopimeloyl-CoA + 1.17188 prot_AKU26268.1 -> Acetyl-CoA + Glutaryl-CoA  (cytosol)
   Genes: IB49_07135
   Note: Included by getKEGGModelForOrganism (using HMMs)

19. dicarboxylate 3oxoacyl-coa thiolase (c7:0), EC 2.3.1.16
   CoA + 3-Oxopimeloyl-CoA + 0.186535 prot_AKU26062.1 -> Acetyl-CoA + Glutaryl-CoA  (cytosol)
   Genes: IB49_05740
   Note: Included by getKEGGModelForOrganism (using HMMs)

20. 2,5-Dihydro-5-oxofuran-2-acetate lyase (decyclizing), EC 5.5.1.1
   H+ + cis,cis-Muconate + 0.000832196 prot_AKU26709.1 -> (S)-5-Oxo-2,5-dihydrofuran-2-acetate  (cytosol)
   Genes: IB49_09890
   Note: Included by getKEGGModelForOrganism (using HMMs)

21. 2,5-Dihydro-5-oxofuran-2-acetate lyase (decyclizing) (reversible), EC 5.5.1.1
   (S)-5-Oxo-2,5-dihydrofuran-2-acetate + 0.509115 prot_AKU26709.1 -> H+ + cis,cis-Muconate  (cytosol)
   Genes: IB49_09890
   Note: Included by getKEGGModelForOrganism (using HMMs)

Genes: IB49_05715, IB49_01875, IB49_06255, IB49_11710, IB49_09530, IB49_16180, IB49_07135, IB49_05740, IB49_06250, IB49_18375, IB49_18355, IB49_09890, IB49_09520

Subsystem: Benzoate degradation